L-histidine biosynthesis in an organism or community that the file does not name
Subsystem of filtered-Reactions.tbl (DriesClose/Validation-PaRMMoSaHN), a genome-scale metabolic model of an organism or community that the file does not name. It holds 7 reactions and 7 genes.

1. 1-(5-phospho-D-ribosyl)-ATP:diphosphate phospho-alpha-D-ribosyl-transferase, EC 2.4.2.17
   ATP + PRPP -> PPi + H+ + Phosphoribosyl-ATP  (cytosol)
   Genes: BCPNCO_04940 or BCPNCO_04945

2. L-Histidinol:NAD+ oxidoreductase, EC 1.1.1.23
   H2O + 2 NAD + L-Histidinol -> 3 H+ + 2 NADH + L-Histidine  (cytosol)
   Genes: BCPNCO_04950

3. L-Histidinol:NAD+ oxidoreductase, EC 1.1.1.23
   NAD + L-Histidinol <-> H+ + NADH + L-Histidinal  (cytosol)
   Genes: BCPNCO_04950

4. L-Histidinal:NAD+ oxidoreductase, EC 1.1.1.23
   H2O + NAD + L-Histidinal -> 2 H+ + NADH + L-Histidine  (cytosol)
   Genes: BCPNCO_04950

5. 5-Amino-2-oxopentanoate:2-oxoglutarate aminotransferase, EC 2.6.1.9
   2-Oxoglutarate + L-histidinol-phosphate <-> L-Glutamate + imidazole acetol-phosphate  (cytosol)
   Genes: BCPNCO_15480

6. Imidazole-glycerol-3-phosphate synthase, EC 4.3.2.10
   2 H+ + L-Glutamate + D-erythro-imidazol-glycerol-phosphate + AICAR <-> L-Glutamine + phosphoribulosylformimino-AICAR-phosphate  (cytosol)
   Genes: BCPNCO_04960 and BCPNCO_04970

7. D-erythro-1-(Imidazol-4-yl)glycerol 3-phosphate hydro-lyase, EC 4.2.1.19
   D-erythro-imidazol-glycerol-phosphate -> H2O + imidazole acetol-phosphate  (cytosol)
   Genes: BCPNCO_04955

Genes: BCPNCO_04940, BCPNCO_04945, BCPNCO_04950, BCPNCO_15480, BCPNCO_04955, BCPNCO_04960, BCPNCO_04970